Halo_GEM_v2 (Halo-GEM): Alanine and Aspartate Metabolism
Organism: an organism that the file does not name
6 reactions and 9 genes.

reaction | equation | compartment | EC | gene rule | PMID
Alanine racemase | L-Alanine <-> D-Alanine | cytosol | 5.1.1.1 | TD01GL002922 or TD01GL002444 or TD01GL000406 | -
D-Amino acid dehydrogenase | H2O + D-Alanine + Flavin adenine dinucleotide oxidized -> Ammonium + Flavin adenine dinucleotide reduced + Pyruvate | cytosol | 1.4.99.1 | TD01GL003398 | -
L-alanine transaminase | 2-Oxoglutarate + L-Alanine <-> L-Glutamate + Pyruvate | cytosol | 2.6.1.2 | TD01GL000380 or TD01GL001127 | -
Aspartate transaminase | 2-Oxoglutarate + L-Aspartate <-> L-Glutamate + Oxaloacetate | cytosol | 2.6.1.1 | TD01GL000380 or TD01GL001646 | -
L-asparaginase | L-Asparagine + H2O -> Ammonium + L-Aspartate | cytosol | 3.5.1.1, 3.5.1.38, 3.5.5.4 | TD01GL001696 or TD01GL002981 | -
Asparagine synthetase | Ammonium + ATP + L-Aspartate -> AMP + L-Asparagine + Diphosphate + H+ | cytosol | 6.3.1.1, 6.3.5.4 | - | -